One subsystem of AGORA2 Bacillus atrophaeus 1942, a genome-scale metabolic model of Bacillus atrophaeus 1942, version 2.01: 5 reactions and 10 genes.

1. Dimethylallyltranstransferase, EC 2.5.1.1
   Dimethylallyl diphosphate + Isopentenyl diphosphate => Geranyl diphosphate + Diphosphate  (cytosol)
   Genes: unknown genes and BATR1942_RS09895 and unknown gene

2. Geranyltranstransferase, EC 2.5.1.10
   Geranyl diphosphate + Isopentenyl diphosphate => Farnesyl diphosphate + Diphosphate  (cytosol)
   Genes: (unknown gene and BATR1942_RS09895 and unknown genes or BATR1942_RS09895

3. Farnesyltranstransferase, EC 2.5.1.29
   Farnesyl diphosphate + Isopentenyl diphosphate => 2-trans,6-trans,10-trans-geranylgeranyl diphosphate(3-) + Diphosphate  (cytosol)
   Genes: (BATR1942_RS08725 or WP_004429757.1) or BATR1942_RS08735 or (WP_003327661.1 or BATR1942_RS02965)

4. Farnesyltranstransferase (Trans, Trans, Cis-Geranylgeranyl Diphosphate-Generating), EC 2.5.1.-
   Farnesyl diphosphate + Isopentenyl diphosphate => Diphosphate + trans,trans,cis-Geranylgeranyl diphosphate  (cytosol)
   Genes: BATR1942_RS05860

5. Squalene epoxidase (nad[c])
   H+ + NADH + O2 + squalene => (S)-2,3-epoxysqualene + H2O + NAD+  (cytosol)
   Genes: WP_003325790.1 or WP_003325798.1 or WP_004429530.1

Subsystem: Cholesterol metabolism